A KEGG organism pathway
Organism: Aquipseudomonas alcaligenes (Prokaryotes > Bacteria > other Gammaproteobacteria > Aquipseudomonas)
Genes are placed on KEGG's reference pathway by orthology. The organism may not use every step.
Only part of this genome's gene assignments is listed here.

## Reaction sequence 1
1) Sulfate => Adenylyl sulfate. ATP + Sulfate <=> Diphosphate + Adenylyl sulfate (R00529, EC 2.7.7.4). Catalysed by bifunctional enzyme CysN/CysC: A0T30_05715, A0T30_16915; sulfate adenylyltransferase subunit 2: A0T30_05710, A0T30_08855, A0T30_16910.
2) Adenylyl sulfate => 3'-Phosphoadenylyl sulfate. ATP + Adenylyl sulfate <=> ADP + 3'-Phosphoadenylyl sulfate (R00509, EC 2.7.1.25). Catalysed by bifunctional enzyme CysN/CysC: A0T30_05715, A0T30_16915.
3) 3'-Phosphoadenylyl sulfate => Sulfite. Thioredoxin + 3'-Phosphoadenylyl sulfate <=> Thioredoxin disulfide + Sulfite + Adenosine 3',5'-bisphosphate (R02021, EC 1.8.4.8). Catalysed by phosphoadenosine phosphosulfate reductase: A0T30_12215.
4) Sulfite => Hydrogen sulfide. Hydrogen sulfide + 3 NADP+ + 3 H2O <=> Sulfite + 3 NADPH + 3 H+ (R00858, EC 1.8.1.2). Catalysed by sulfite reductase (NADPH) flavoprotein alpha-component: A0T30_19165; sulfite reductase (NADPH) hemoprotein beta-component: A0T30_10740.

## Further reactions
Hydrogen sulfide => L-Cysteine. O-Acetyl-L-serine + Hydrogen sulfide <=> L-Cysteine + Acetate (R00897, EC 2.5.1.47). Catalysed by cysteine synthase: A0T30_03825, A0T30_08735, A0T30_09205.

Name of this pathway: Sulfur cycle - Aquipseudomonas alcaligenes
KEGG pathway palc01320
Class: Pathway map

Sulfur is one of the six most common chemical elements CHNOPS that constitute living organisms. This map shows a biogeochemical cycle of sulfur compounds and how different microorganisms are responsible for chemical transformations under different environments including atmospheric, hydrospheric and lithospheric environments. Details of chemical reactions and responsible enzymes are shown in map00920 for Sulfur metabolism. Here chemical transformations are represented by KEGG modules, including sulfur reduction from elemental sulfur to hydrogen sulfide by sulfur-reducing bacteria and archaea, sulfide oxidation from hydrogen sulfide to elemental sulfur by sulfur-oxidizing phototrophs, sulfur oxidataion from thiosulfate to sulfate by sulfur-oxidizing chemotrophs, dissimilatory sulfate reduction by sulfate-reducing bacteria and archaea, and assimilatory sulfate reduction by both prokaryotes and eukaryotes excluding animals.

## Modules complete in this genome
Cysteine biosynthesis, serine => cysteine (M00021)
Assimilatory sulfate reduction, sulfate => H2S (M00176)
